One subsystem of Generated by homology with MetaCyc database (JunGeng/Microbiota-D3), a genome-scale metabolic model of Bacteroides ovatus: 5 reactions and 5 genes.

reaction | equation | compartment | EC | gene rule | PMID
fumarase;fumarate hydratase;fumarase C;fumarase A;fumarase B | (S)-malate <=> fumarate + H2O | system | 4.2.1.2 | Bovatus_RS11315 | -
2-oxoglutarate decarboxylase | 2-oxoglutarate + H+ => CO2 + succinate semialdehyde | system | 4.1.1.71 | menD | -
malate dehydrogenase;malate dehydrogenase (NAD-linked);malate dehydrogenase (NAD) | (S)-malate + NAD+ <=> NADH + oxaloacetate + H+ | system | 1.1.1.37 | mdh | -
citrate synthase | acetyl-CoA + oxaloacetate + H2O => citrate + CoA + H+ | system | 2.3.3.16, 2.3.3.1 | Bovatus_RS10305 | -
citrate hydro-lyase;citrate dehydratase;citrate hydro-lyase (cis-aconitate-forming);aconitase;aconitate hydratase;Cytoplasmic aconitate hydratase | citrate <=> cis-aconitate + H2O | system | - | Bovatus_RS10315 | -

Genes: Bovatus_RS11315, Bovatus_RS10305, Bovatus_RS10315, menD, mdh

Subsystem: TCA cycle IV (2-oxoglutarate decarboxylase)